# Nucleotide metabolism - Neorhizobium sp. SOG26
KEGG pathway neo01232
Organism: Neorhizobium sp. SOG26 (Prokaryotes > Bacteria > Alphaproteobacteria > Neorhizobium)
Derived from the reference map by orthology, which does not show that the pathway is active here.
Class: Pathway map

Deoxyribonucleotide biosynthesis, ADP/GDP/CDP/UDP => dATP/dGTP/dCTP/dUTP (module M00053, complete in this genome)
(1) ADP => dADP. dADP + Thioredoxin disulfide + H2O <=> Thioredoxin + ADP (R02017, EC 1.17.4.1). Catalysed by ribonucleoside-diphosphate reductase alpha chain: CYG48_05475, CYG48_18035; ribonucleoside-diphosphate reductase beta chain: nrdF (CYG48_18040).
(2) dADP <=> dATP. ATP + dADP <=> ADP + dATP (R01137, EC 2.7.4.6). Catalysed by nucleoside-diphosphate kinase: CYG48_03860.
(3) New starting compound: GDP => dGDP. dGDP + Thioredoxin disulfide + H2O <=> GDP + Thioredoxin (R02019, EC 1.17.4.1). Catalysed by ribonucleoside-diphosphate reductase alpha chain: CYG48_05475, CYG48_18035; ribonucleoside-diphosphate reductase beta chain: nrdF.
(4) dGDP <=> dGTP. ATP + dGDP <=> ADP + dGTP (R01857, EC 2.7.4.6). Catalysed by nucleoside-diphosphate kinase: CYG48_03860.
(5) New starting compound: CDP => dCDP. dCDP + Thioredoxin disulfide + H2O <=> Thioredoxin + CDP (R02024, EC 1.17.4.1). Catalysed by ribonucleoside-diphosphate reductase alpha chain: CYG48_05475, CYG48_18035; ribonucleoside-diphosphate reductase beta chain: nrdF.
(6) dCDP <=> dCTP. ATP + dCDP <=> ADP + dCTP (R02326, EC 2.7.4.6). Catalysed by nucleoside-diphosphate kinase: CYG48_03860.
(7) New starting compound: UDP <=> dUDP. dUDP + Thioredoxin disulfide + H2O <=> Thioredoxin + UDP (R02018, EC 1.17.4.1). Catalysed by ribonucleoside-diphosphate reductase alpha chain: CYG48_05475, CYG48_18035; ribonucleoside-diphosphate reductase beta chain: nrdF.
(8) dUDP <=> dUTP. ATP + dUDP <=> ADP + dUTP (R02331, EC 2.7.4.6). Catalysed by nucleoside-diphosphate kinase: CYG48_03860.

Pyrimidine deoxyribonucleotide biosynthesis, UDP => dTTP (module M00938, complete in this genome)
(1) UDP <=> dUDP. Reaction R02018 (CYG48_05475, CYG48_18035, nrdF), as in step 7 of module M00053.
(2) dUDP <=> dUTP. Reaction R02331 (CYG48_03860), as in step 8 of module M00053.
(3) dUTP => dUMP. dUTP + H2O <=> dUMP + Diphosphate (R02100, EC 3.6.1.23). Catalysed by dUTP diphosphatase: CYG48_16500.
(4) dUMP => dTMP. dUMP + 5,10-Methylenetetrahydrofolate <=> Dihydrofolate + dTMP (R02101, EC 2.1.1.45). Catalysed by thymidylate synthase: thyA (CYG48_07495).
(5) dTMP => dTDP. ATP + dTMP <=> ADP + dTDP (R02094, EC 2.7.4.9). Catalysed by dTMP kinase: CYG48_07170.
(6) dTDP <=> dTTP. ATP + dTDP <=> ADP + dTTP (R02093, EC 2.7.4.6). Catalysed by nucleoside-diphosphate kinase: CYG48_03860.

Guanine ribonucleotide biosynthesis, IMP => GDP,GTP (module M00050, complete in this genome)
(1) IMP => Xanthosine 5'-phosphate. IMP + NAD+ + H2O <=> Xanthosine 5'-phosphate + NADH + H+ (R01130, EC 1.1.1.205). Catalysed by IMP dehydrogenase: CYG48_01545.
(2) Xanthosine 5'-phosphate => GMP. ATP + Xanthosine 5'-phosphate + Ammonia <=> AMP + Diphosphate + GMP (R01230, EC 6.3.5.2). Catalysed by GMP synthase (glutamine-hydrolysing): guaA (CYG48_16390). Alternatively: ATP + Xanthosine 5'-phosphate + L-Glutamine + H2O <=> AMP + Diphosphate + GMP + L-Glutamate (R01231, EC 6.3.5.2). Catalysed by GMP synthase (glutamine-hydrolysing): guaA.
(3) GMP <=> GDP. ATP + GMP <=> ADP + GDP (R00332, EC 2.7.4.8). Catalysed by guanylate kinase: CYG48_03775.
(4) GDP <=> GTP. ATP + GDP <=> ADP + GTP (R00330, EC 2.7.4.6). Catalysed by nucleoside-diphosphate kinase: CYG48_03860.

Pyrimidine ribonucleotide biosynthesis, UMP => UDP/UTP,CDP/CTP (module M00052, complete in this genome)
(1) UMP <=> UDP. ATP + UMP <=> ADP + UDP (R00158, EC 2.7.4.22). Catalysed by uridylate kinase: CYG48_06385.
(2) UDP <=> UTP. ATP + UDP <=> ADP + UTP (R00156, EC 2.7.4.6). Catalysed by nucleoside-diphosphate kinase: CYG48_03860.
(3) UTP => CTP. ATP + UTP + Ammonia <=> ADP + Orthophosphate + CTP (R00571, EC 6.3.4.2). Catalysed by CTP synthase: CYG48_07670. Alternatively: ATP + UTP + L-Glutamine + H2O <=> ADP + Orthophosphate + CTP + L-Glutamate (R00573, EC 6.3.4.2). Catalysed by CTP synthase: CYG48_07670.
(4) CTP <=> CDP. ATP + CDP <=> ADP + CTP (R00570, EC 2.7.4.6). Catalysed by nucleoside-diphosphate kinase: CYG48_03860.

Adenine ribonucleotide degradation, AMP => Urate (module M00958, complete in this genome)
(1) AMP => IMP. Reaction R00181. No gene is listed for this step.
(2) IMP => Inosine. IMP + H2O <=> Inosine + Orthophosphate (R01126, EC 3.1.3.5). Catalysed by 5'/3'-nucleotidase: CYG48_06050; 5'-nucleotidase / UDP-sugar diphosphatase: CYG48_10960.
(3) From the substrate of step 1: AMP => Adenosine. AMP + H2O <=> Adenosine + Orthophosphate (R00183, EC 3.1.3.5). Catalysed by 5'/3'-nucleotidase: CYG48_06050; 5'-nucleotidase / UDP-sugar diphosphatase: CYG48_10960.
(4) Adenosine => Inosine. Adenosine + H2O <=> Inosine + Ammonia (R01560, EC 3.5.4.4). Catalysed by adenosine deaminase: CYG48_16125; purine-nucleoside/S-methyl-5'-thioadenosine phosphorylase / adenosine deaminase: CYG48_09245.
(5) Inosine <=> Hypoxanthine. Inosine + Orthophosphate <=> Hypoxanthine + alpha-D-Ribose 1-phosphate (R01863, EC 2.4.2.1). Catalysed by purine-nucleoside phosphorylase: CYG48_16150; purine-nucleoside/S-methyl-5'-thioadenosine phosphorylase / adenosine deaminase: CYG48_09245.
(6) Hypoxanthine => Xanthine. Hypoxanthine + NAD+ + H2O <=> Xanthine + NADH + H+ (R01768, EC 1.17.1.4). Catalysed by xanthine dehydrogenase YagR molybdenum-binding subunit: CYG48_12110, CYG48_19625; xanthine dehydrogenase YagS FAD-binding subunit: CYG48_12115, CYG48_19630; xanthine dehydrogenase small subunit: xdhA (CYG48_09750); xanthine dehydrogenase large subunit: xdhB (CYG48_09755); xanthine dehydrogenase YagT iron-sulfur-binding subunit: CYG48_12120, CYG48_19635.
(7) Xanthine => Urate. Xanthine + NAD+ + H2O <=> Urate + NADH + H+ (R02103, EC 1.17.1.4). Catalysed by xanthine dehydrogenase YagR molybdenum-binding subunit: CYG48_12110, CYG48_19625; xanthine dehydrogenase YagS FAD-binding subunit: CYG48_12115, CYG48_19630; xanthine dehydrogenase small subunit: xdhA; xanthine dehydrogenase large subunit: xdhB; xanthine dehydrogenase YagT iron-sulfur-binding subunit: CYG48_12120, CYG48_19635.

Adenine ribonucleotide biosynthesis, IMP => ADP,ATP (module M00049, complete in this genome)
(1) IMP => N6-(1,2-Dicarboxyethyl)-AMP. GTP + IMP + L-Aspartate <=> GDP + Orthophosphate + N6-(1,2-Dicarboxyethyl)-AMP (R01135, EC 6.3.4.4). Catalysed by adenylosuccinate synthase: CYG48_10300.
(2) N6-(1,2-Dicarboxyethyl)-AMP => AMP. N6-(1,2-Dicarboxyethyl)-AMP <=> Fumarate + AMP (R01083, EC 4.3.2.2). Catalysed by adenylosuccinate lyase: CYG48_06795.
(3) AMP <=> ADP. ATP + AMP <=> 2 ADP (R00127, EC 2.7.4.3). Catalysed by adenylate kinase: CYG48_05380.
(4) ADP <=> ATP. ATP + NDP <=> ADP + Nucleoside triphosphate (R00331, EC 2.7.4.6). Catalysed by nucleoside-diphosphate kinase: CYG48_03860.

Guanine ribonucleotide degradation, GMP => Urate (module M00959, complete in this genome)
(1) GMP => Guanosine. GMP + H2O <=> Guanosine + Orthophosphate (R01227, EC 3.1.3.5). Catalysed by 5'/3'-nucleotidase: CYG48_06050; 5'-nucleotidase / UDP-sugar diphosphatase: CYG48_10960.
(2) Guanosine <=> Guanine. Guanosine + Orthophosphate <=> Guanine + alpha-D-Ribose 1-phosphate (R02147, EC 2.4.2.1). Catalysed by purine-nucleoside phosphorylase: CYG48_16150; purine-nucleoside/S-methyl-5'-thioadenosine phosphorylase / adenosine deaminase: CYG48_09245.
(3) Guanine => Xanthine. Guanine + H2O <=> Xanthine + Ammonia (R01676, EC 3.5.4.3). Catalysed by guanine deaminase: guaD (CYG48_09815).
(4) Xanthine => Urate. Reaction R02103 (CYG48_12110, CYG48_19625, CYG48_12115, CYG48_19630, xdhA, xdhB, CYG48_12120, CYG48_19635), as in step 7 of module M00958.

Further reactions
  AMP => Adenine. AMP + H2O <=> Adenine + D-Ribose 5-phosphate (R00182, EC 3.2.2.4). Catalysed by AMP nucleosidase: amn (CYG48_03280).
  Adenine <=> AMP. AMP + Diphosphate <=> Adenine + 5-Phospho-alpha-D-ribose 1-diphosphate (R00190, EC 2.4.2.7). Catalysed by adenine phosphoribosyltransferase: CYG48_09320.
  Adenine => Hypoxanthine. Adenine + H2O <=> Hypoxanthine + Ammonia (R01244, EC 3.5.4.2). Catalysed by adenine deaminase: ade (CYG48_09615).
  Hypoxanthine => IMP. IMP + Diphosphate <=> Hypoxanthine + 5-Phospho-alpha-D-ribose 1-diphosphate (R01132, EC 2.4.2.8). Catalysed by hypoxanthine phosphoribosyltransferase: hpt (CYG48_12985).
  dGTP => Deoxyguanosine. dGTP + H2O <=> Deoxyguanosine + Triphosphate (R01856, EC 3.1.5.1). Catalysed by dGTPase: CYG48_06000.
  dGMP => Deoxyguanosine. dGMP + H2O <=> Deoxyguanosine + Orthophosphate (R01968, EC 3.1.3.5, 3.1.3.89). Catalysed by 5'/3'-nucleotidase: CYG48_06050; 5'-nucleotidase: CYG48_03540; 5'-nucleotidase / UDP-sugar diphosphatase: CYG48_10960.
  Deoxyguanosine <=> Guanine. Deoxyguanosine + Orthophosphate <=> Guanine + 2-Deoxy-D-ribose 1-phosphate (R01969, EC 2.4.2.1). Catalysed by purine-nucleoside phosphorylase: CYG48_16150.
  Guanine => GMP. GMP + Diphosphate <=> Guanine + 5-Phospho-alpha-D-ribose 1-diphosphate (R01229, EC 2.4.2.22, 2.4.2.8). Catalysed by hypoxanthine phosphoribosyltransferase: hpt; xanthine phosphoribosyltransferase: CYG48_05480.
  dGMP <=> dGDP. ATP + dGMP <=> ADP + dGDP (R02090, EC 2.7.4.8). Catalysed by guanylate kinase: CYG48_03775.
  Uracil => UMP. UMP + Diphosphate <=> Uracil + 5-Phospho-alpha-D-ribose 1-diphosphate (R00966, EC 2.4.2.9). Catalysed by uracil phosphoribosyltransferase: CYG48_16130.
  UMP => Uridine. UMP + H2O <=> Uridine + Orthophosphate (R00963, EC 3.1.3.5). Catalysed by 5'/3'-nucleotidase: CYG48_06050; 5'-nucleotidase / UDP-sugar diphosphatase: CYG48_10960.
  Uridine <=> Uracil. Uridine + Orthophosphate <=> Uracil + alpha-D-Ribose 1-phosphate (R01876, EC 2.4.2.3). Catalysed by uridine phosphorylase: CYG48_20995.
  CMP => Cytidine. CMP + H2O <=> Cytidine + Orthophosphate (R00511, EC 3.1.3.5). Catalysed by 5'/3'-nucleotidase: CYG48_06050; 5'-nucleotidase / UDP-sugar diphosphatase: CYG48_10960.
  CMP <=> CDP. ATP + CMP <=> ADP + CDP (R00512, EC 2.7.4.25). Catalysed by CMP/dCMP kinase: CYG48_15700.
  Cytidine => Uridine. Cytidine + H2O <=> Uridine + Ammonia (R01878, EC 3.5.4.5). Catalysed by cytidine deaminase: CYG48_16155.
  dUMP => dUDP. ATP + dUMP <=> ADP + dUDP (R02098, EC 2.7.4.9). Catalysed by dTMP kinase: CYG48_07170.
  dUMP => Deoxyuridine. dUMP + H2O <=> Deoxyuridine + Orthophosphate (R02102, EC 3.1.3.5, 3.1.3.89). Catalysed by 5'/3'-nucleotidase: CYG48_06050; 5'-nucleotidase: CYG48_03540; 5'-nucleotidase / UDP-sugar diphosphatase: CYG48_10960.
  Deoxyuridine => dUMP. ATP + Deoxyuridine <=> ADP + dUMP (R02099, EC 2.7.1.21). Catalysed by thymidine kinase: CYG48_09555.
  dCMP => Deoxycytidine. dCMP + H2O <=> Deoxycytidine + Orthophosphate (R01664, EC 3.1.3.5, 3.1.3.89). Catalysed by 5'/3'-nucleotidase: CYG48_06050; 5'-nucleotidase: CYG48_03540; 5'-nucleotidase / UDP-sugar diphosphatase: CYG48_10960.
  dCMP <=> dCDP. ATP + dCMP <=> ADP + dCDP (R01665, EC 2.7.4.25). Catalysed by CMP/dCMP kinase: CYG48_15700.
  Deoxycytidine => Deoxyuridine. Deoxycytidine + H2O <=> Deoxyuridine + Ammonia (R02485, EC 3.5.4.5). Catalysed by cytidine deaminase: CYG48_16155.
  dCTP => dUTP. dCTP + H2O <=> dUTP + Ammonia (R02325, EC 3.5.4.13). Catalysed by dCTP deaminase: CYG48_00570.
  dTMP => Thymidine. dTMP + H2O <=> Thymidine + Orthophosphate (R01569, EC 3.1.3.5, 3.1.3.89). Catalysed by 5'/3'-nucleotidase: CYG48_06050; 5'-nucleotidase: CYG48_03540; 5'-nucleotidase / UDP-sugar diphosphatase: CYG48_10960.
  Thymidine => dTMP. ATP + Thymidine <=> ADP + dTMP (R01567, EC 2.7.1.21). Catalysed by thymidine kinase: CYG48_09555.
  Thymidine <=> Thymine. Thymidine + Orthophosphate <=> Thymine + 2-Deoxy-D-ribose 1-phosphate (R01570, EC 2.4.2.4). Catalysed by thymidine phosphorylase: deoA (CYG48_16140).
  dTTP => dTMP. dTTP + H2O <=> dTMP + Diphosphate (R11323, EC 3.6.1.9, 3.6.1.-). Catalysed by nucleoside triphosphate diphosphatase: CYG48_07980; nucleoside triphosphate pyrophosphatase: CYG48_00885, CYG48_15030.
  Adenosine <=> Adenine. Adenosine + Orthophosphate <=> Adenine + alpha-D-Ribose 1-phosphate (R01561, EC 2.4.2.1). Catalysed by purine-nucleoside phosphorylase: CYG48_16150; purine-nucleoside/S-methyl-5'-thioadenosine phosphorylase / adenosine deaminase: CYG48_09245.
  Xanthine => Xanthosine 5'-phosphate. Xanthosine 5'-phosphate + Diphosphate <=> Xanthine + 5-Phospho-alpha-D-ribose 1-diphosphate (R02142, EC 2.4.2.22, 2.4.2.8). Catalysed by hypoxanthine phosphoribosyltransferase: hpt; xanthine phosphoribosyltransferase: CYG48_05480.
  Xanthosine 5'-phosphate => Xanthosine. Xanthosine 5'-phosphate + H2O <=> Xanthosine + Orthophosphate (R02719, EC 3.1.3.5). Catalysed by 5'/3'-nucleotidase: CYG48_06050; 5'-nucleotidase / UDP-sugar diphosphatase: CYG48_10960.
  Xanthosine <=> Xanthine. Xanthosine + Orthophosphate <=> Xanthine + alpha-D-Ribose 1-phosphate (R02297, EC 2.4.2.1). Catalysed by purine-nucleoside phosphorylase: CYG48_16150.
  ATP => AMP. ATP + H2O <=> AMP + Diphosphate (R00087, EC 3.6.1.9). Catalysed by nucleoside triphosphate diphosphatase: CYG48_07980.
  GTP => GMP. GTP + H2O <=> GMP + Diphosphate (R00426, EC 3.6.1.9). Catalysed by nucleoside triphosphate diphosphatase: CYG48_07980.
  UTP => UMP. UTP + H2O <=> UMP + Diphosphate (R00662, EC 3.6.1.9, 3.6.1.-). Catalysed by nucleoside triphosphate diphosphatase: CYG48_07980; nucleoside triphosphate pyrophosphatase: CYG48_00885, CYG48_15030.
  CTP => CMP. CTP + H2O <=> CMP + Diphosphate (R00515, EC 3.6.1.9, 3.6.1.-). Catalysed by nucleoside triphosphate diphosphatase: CYG48_07980; nucleoside triphosphate pyrophosphatase: CYG48_00885, CYG48_15030.
  XTP => Xanthosine 5'-phosphate. XTP + H2O <=> Xanthosine 5'-phosphate + Diphosphate (R02720, EC 3.6.1.66). Catalysed by XTP/dITP diphosphohydrolase: rdgB (CYG48_00020).
  dIDP <=> dITP. ATP + dIDP <=> ADP + dITP (R03530, EC 2.7.4.6). Catalysed by nucleoside-diphosphate kinase: CYG48_03860.
  dITP => 2'-Deoxyinosine 5'-phosphate. dITP + H2O <=> 2'-Deoxyinosine 5'-phosphate + Diphosphate (R03531, EC 3.6.1.66). Catalysed by XTP/dITP diphosphohydrolase: rdgB.
  2'-Deoxyinosine 5'-phosphate => Deoxyinosine. 2'-Deoxyinosine 5'-phosphate + H2O <=> Deoxyinosine + Orthophosphate (R12958, EC 3.1.3.5, 3.1.3.89). Catalysed by 5'/3'-nucleotidase: CYG48_06050; 5'-nucleotidase: CYG48_03540; 5'-nucleotidase / UDP-sugar diphosphatase: CYG48_10960.
  Deoxyinosine <=> Hypoxanthine. Deoxyinosine + Orthophosphate <=> Hypoxanthine + 2-Deoxy-D-ribose 1-phosphate (R02748, EC 2.4.2.1). Catalysed by purine-nucleoside phosphorylase: CYG48_16150.
  IDP <=> ITP. ATP + IDP <=> ADP + ITP (R00722, EC 2.7.4.6). Catalysed by nucleoside-diphosphate kinase: CYG48_03860.
  dAMP <=> dADP. ATP + dAMP <=> ADP + dADP (R01547, EC 2.7.4.3). Catalysed by adenylate kinase: CYG48_05380.
  dAMP => Deoxyadenosine. dAMP + H2O <=> Deoxyadenosine + Orthophosphate (R02088, EC 3.1.3.5, 3.1.3.89). Catalysed by 5'/3'-nucleotidase: CYG48_06050; 5'-nucleotidase: CYG48_03540; 5'-nucleotidase / UDP-sugar diphosphatase: CYG48_10960.
  Deoxyadenosine => Deoxyinosine. Deoxyadenosine + H2O <=> Deoxyinosine + Ammonia (R02556, EC 3.5.4.4). Catalysed by adenosine deaminase: CYG48_16125.
  Deoxyadenosine <=> Adenine. Deoxyadenosine + Orthophosphate <=> Adenine + 2-Deoxy-D-ribose 1-phosphate (R02557, EC 2.4.2.1). Catalysed by purine-nucleoside phosphorylase: CYG48_16150.

Modules complete in this genome
  Adenine ribonucleotide biosynthesis, IMP => ADP,ATP (M00049)
  Guanine ribonucleotide biosynthesis, IMP => GDP,GTP (M00050)
  Pyrimidine ribonucleotide biosynthesis, UMP => UDP/UTP,CDP/CTP (M00052)
  Deoxyribonucleotide biosynthesis, ADP/GDP/CDP/UDP => dATP/dGTP/dCTP/dUTP (M00053)
  Pyrimidine deoxyribonucleotide biosynthesis, UDP => dTTP (M00938)
  Guanine ribonucleotide degradation, GMP => Urate (M00959)
  Adenine ribonucleotide degradation, AMP => Urate (M00958)
